# Fatty acid metabolism - Shigella flexneri NCTC1 (serotype 2a)
KEGG pathway sft01212
Organism: Shigella flexneri NCTC1 (serotype 2a) (Prokaryotes > Bacteria > Enterobacteria > Shigella)
The steps and any description are KEGG's general ones. This genome's genes are matched to them by orthology.
Class: Pathway map

## Fatty acid biosynthesis, elongation (module M00083, complete in this genome)
1. Acetyl-[acyl-carrier protein] + Malonyl-[acyl-carrier protein] => Acetoacetyl-[acp]. Acetyl-[acyl-carrier protein] + Malonyl-[acyl-carrier protein] <=> Acetoacetyl-[acp] + CO2 + Acyl-carrier protein (R04355, EC 2.3.1.179, 2.3.1.41). Catalysed by 3-oxoacyl-[acyl-carrier-protein] synthase I: fabB (NCTC1_02634); 3-oxoacyl-[acyl-carrier-protein] synthase II: fabF (NCTC1_01152).
2. Acetoacetyl-[acp] => (3R)-3-Hydroxybutanoyl-[acyl-carrier protein]. (3R)-3-Hydroxybutanoyl-[acyl-carrier protein] + NADP+ <=> Acetoacetyl-[acp] + NADPH + H+ (R04533, EC 1.1.1.100). Catalysed by 3-oxoacyl-[acyl-carrier protein] reductase: fabG_1 (NCTC1_01150).
3. (3R)-3-Hydroxybutanoyl-[acyl-carrier protein] => But-2-enoyl-[acyl-carrier protein]. (3R)-3-Hydroxybutanoyl-[acyl-carrier protein] <=> But-2-enoyl-[acyl-carrier protein] + H2O (R04428, EC 4.2.1.59). Catalysed by 3-hydroxyacyl-[acyl-carrier protein] dehydratase / trans-2-decenoyl-[acyl-carrier protein] isomerase: fabA (NCTC1_00991); 3-hydroxyacyl-[acyl-carrier-protein] dehydratase: fabZ (NCTC1_00176).
4. But-2-enoyl-[acyl-carrier protein] => Butyryl-[acp]. Butyryl-[acp] + NAD+ <=> But-2-enoyl-[acyl-carrier protein] + NADH + H+ (R04429, EC 1.3.1.9). Catalysed by enoyl-[acyl-carrier protein] reductase I: fabI (NCTC1_01368). Alternatively: Butyryl-[acp] + NADP+ <=> But-2-enoyl-[acyl-carrier protein] + NADPH + H+ (R04430, EC 1.3.1.10). Catalysed by enoyl-[acyl-carrier protein] reductase I: fabI.
5. Butyryl-[acp] + Malonyl-[acyl-carrier protein] => 3-Oxohexanoyl-[acp]. Butyryl-[acp] + Malonyl-[acyl-carrier protein] <=> 3-Oxohexanoyl-[acp] + CO2 + Acyl-carrier protein (R04952, EC 2.3.1.179, 2.3.1.41). Catalysed by 3-oxoacyl-[acyl-carrier-protein] synthase I: fabB; 3-oxoacyl-[acyl-carrier-protein] synthase II: fabF.
6. 3-Oxohexanoyl-[acp] => (3R)-3-Hydroxyhexanoyl-[acyl-carrier protein]. (3R)-3-Hydroxyhexanoyl-[acyl-carrier protein] + NADP+ <=> 3-Oxohexanoyl-[acp] + NADPH + H+ (R04953, EC 1.1.1.100). Catalysed by 3-oxoacyl-[acyl-carrier protein] reductase: fabG_1.
7. (3R)-3-Hydroxyhexanoyl-[acyl-carrier protein] => trans-Hex-2-enoyl-[acp]. (3R)-3-Hydroxyhexanoyl-[acyl-carrier protein] <=> trans-Hex-2-enoyl-[acp] + H2O (R04954, EC 4.2.1.59). Catalysed by 3-hydroxyacyl-[acyl-carrier protein] dehydratase / trans-2-decenoyl-[acyl-carrier protein] isomerase: fabA; 3-hydroxyacyl-[acyl-carrier-protein] dehydratase: fabZ.
8. trans-Hex-2-enoyl-[acp] => Hexanoyl-[acp]. Hexanoyl-[acp] + NAD+ <=> trans-Hex-2-enoyl-[acp] + NADH + H+ (R04955, EC 1.3.1.9). Catalysed by enoyl-[acyl-carrier protein] reductase I: fabI. Alternatively: Hexanoyl-[acp] + NADP+ <=> trans-Hex-2-enoyl-[acp] + NADPH + H+ (R04956, EC 1.3.1.10). Catalysed by enoyl-[acyl-carrier protein] reductase I: fabI.
9. Hexanoyl-[acp] + Malonyl-[acyl-carrier protein] => 3-Oxooctanoyl-[acp]. Hexanoyl-[acp] + Malonyl-[acyl-carrier protein] <=> 3-Oxooctanoyl-[acp] + CO2 + Acyl-carrier protein (R04957, EC 2.3.1.179, 2.3.1.41). Catalysed by 3-oxoacyl-[acyl-carrier-protein] synthase I: fabB; 3-oxoacyl-[acyl-carrier-protein] synthase II: fabF.
10. 3-Oxooctanoyl-[acp] => (3R)-3-Hydroxyoctanoyl-[acyl-carrier protein]. (3R)-3-Hydroxyoctanoyl-[acyl-carrier protein] + NADP+ <=> 3-Oxooctanoyl-[acp] + NADPH + H+ (R04536, EC 1.1.1.100). Catalysed by 3-oxoacyl-[acyl-carrier protein] reductase: fabG_1.
11. (3R)-3-Hydroxyoctanoyl-[acyl-carrier protein] => trans-Oct-2-enoyl-[acp]. (3R)-3-Hydroxyoctanoyl-[acyl-carrier protein] <=> trans-Oct-2-enoyl-[acp] + H2O (R04537, EC 4.2.1.59). Catalysed by 3-hydroxyacyl-[acyl-carrier protein] dehydratase / trans-2-decenoyl-[acyl-carrier protein] isomerase: fabA; 3-hydroxyacyl-[acyl-carrier-protein] dehydratase: fabZ.
12. trans-Oct-2-enoyl-[acp] => Octanoyl-[acp]. Octanoyl-[acp] + NAD+ <=> trans-Oct-2-enoyl-[acp] + NADH + H+ (R04958, EC 1.3.1.9). Catalysed by enoyl-[acyl-carrier protein] reductase I: fabI. Alternatively: Octanoyl-[acp] + NADP+ <=> trans-Oct-2-enoyl-[acp] + NADPH + H+ (R04959, EC 1.3.1.10). Catalysed by enoyl-[acyl-carrier protein] reductase I: fabI.
13. Octanoyl-[acp] + Malonyl-[acyl-carrier protein] => 3-Oxodecanoyl-[acp]. Octanoyl-[acp] + Malonyl-[acyl-carrier protein] <=> 3-Oxodecanoyl-[acp] + CO2 + Acyl-carrier protein (R04960, EC 2.3.1.179, 2.3.1.41). Catalysed by 3-oxoacyl-[acyl-carrier-protein] synthase I: fabB; 3-oxoacyl-[acyl-carrier-protein] synthase II: fabF.
14. 3-Oxodecanoyl-[acp] => (3R)-3-Hydroxydecanoyl-[acyl-carrier protein]. (3R)-3-Hydroxydecanoyl-[acyl-carrier protein] + NADP+ <=> 3-Oxodecanoyl-[acp] + NADPH (R04534, EC 1.1.1.100). Catalysed by 3-oxoacyl-[acyl-carrier protein] reductase: fabG_1.
15. (3R)-3-Hydroxydecanoyl-[acyl-carrier protein] => trans-Dec-2-enoyl-[acp]. (3R)-3-Hydroxydecanoyl-[acyl-carrier protein] <=> trans-Dec-2-enoyl-[acp] + H2O (R04535, EC 4.2.1.59). Catalysed by 3-hydroxyacyl-[acyl-carrier protein] dehydratase / trans-2-decenoyl-[acyl-carrier protein] isomerase: fabA; 3-hydroxyacyl-[acyl-carrier-protein] dehydratase: fabZ.
16. trans-Dec-2-enoyl-[acp] => Decanoyl-[acp]. Decanoyl-[acp] + NAD+ <=> trans-Dec-2-enoyl-[acp] + NADH + H+ (R04961, EC 1.3.1.9). Catalysed by enoyl-[acyl-carrier protein] reductase I: fabI. Alternatively: Decanoyl-[acp] + NADP+ <=> trans-Dec-2-enoyl-[acp] + NADPH + H+ (R04962, EC 1.3.1.10). Catalysed by enoyl-[acyl-carrier protein] reductase I: fabI.
17. Decanoyl-[acp] + Malonyl-[acyl-carrier protein] => 3-Oxododecanoyl-[acp]. Decanoyl-[acp] + Malonyl-[acyl-carrier protein] <=> 3-Oxododecanoyl-[acp] + CO2 + Acyl-carrier protein (R04963, EC 2.3.1.179, 2.3.1.41). Catalysed by 3-oxoacyl-[acyl-carrier-protein] synthase I: fabB; 3-oxoacyl-[acyl-carrier-protein] synthase II: fabF.
18. 3-Oxododecanoyl-[acp] => (3R)-3-Hydroxydodecanoyl-[acyl-carrier protein]. (3R)-3-Hydroxydodecanoyl-[acyl-carrier protein] + NADP+ <=> 3-Oxododecanoyl-[acp] + NADPH + H+ (R04964, EC 1.1.1.100). Catalysed by 3-oxoacyl-[acyl-carrier protein] reductase: fabG_1.
19. (3R)-3-Hydroxydodecanoyl-[acyl-carrier protein] => trans-Dodec-2-enoyl-[acp]. (3R)-3-Hydroxydodecanoyl-[acyl-carrier protein] <=> trans-Dodec-2-enoyl-[acp] + H2O (R04965, EC 4.2.1.59). Catalysed by 3-hydroxyacyl-[acyl-carrier protein] dehydratase / trans-2-decenoyl-[acyl-carrier protein] isomerase: fabA; 3-hydroxyacyl-[acyl-carrier-protein] dehydratase: fabZ.
20. trans-Dodec-2-enoyl-[acp] => Dodecanoyl-[acyl-carrier protein]. Dodecanoyl-[acyl-carrier protein] + NAD+ <=> trans-Dodec-2-enoyl-[acp] + NADH + H+ (R04724, EC 1.3.1.9). Catalysed by enoyl-[acyl-carrier protein] reductase I: fabI. Alternatively: Dodecanoyl-[acyl-carrier protein] + NADP+ <=> trans-Dodec-2-enoyl-[acp] + NADPH + H+ (R04725, EC 1.3.1.10). Catalysed by enoyl-[acyl-carrier protein] reductase I: fabI.
21. Dodecanoyl-[acyl-carrier protein] + Malonyl-[acyl-carrier protein] => 3-Oxotetradecanoyl-[acp]. Dodecanoyl-[acyl-carrier protein] + Malonyl-[acyl-carrier protein] <=> 3-Oxotetradecanoyl-[acp] + CO2 + Acyl-carrier protein (R04726, EC 2.3.1.179, 2.3.1.41). Catalysed by 3-oxoacyl-[acyl-carrier-protein] synthase I: fabB; 3-oxoacyl-[acyl-carrier-protein] synthase II: fabF.
22. 3-Oxotetradecanoyl-[acp] => (3R)-3-Hydroxytetradecanoyl-[acyl-carrier protein]. (3R)-3-Hydroxytetradecanoyl-[acyl-carrier protein] + NADP+ <=> 3-Oxotetradecanoyl-[acp] + NADPH + H+ (R04566, EC 1.1.1.100). Catalysed by 3-oxoacyl-[acyl-carrier protein] reductase: fabG_1.
23. (3R)-3-Hydroxytetradecanoyl-[acyl-carrier protein] => trans-Tetradec-2-enoyl-[acp]. (3R)-3-Hydroxytetradecanoyl-[acyl-carrier protein] <=> trans-Tetradec-2-enoyl-[acp] + H2O (R04568, EC 4.2.1.59). Catalysed by 3-hydroxyacyl-[acyl-carrier protein] dehydratase / trans-2-decenoyl-[acyl-carrier protein] isomerase: fabA; 3-hydroxyacyl-[acyl-carrier-protein] dehydratase: fabZ.
24. trans-Tetradec-2-enoyl-[acp] => Tetradecanoyl-[acp]. Tetradecanoyl-[acp] + NAD+ <=> trans-Tetradec-2-enoyl-[acp] + NADH + H+ (R04966, EC 1.3.1.9). Catalysed by enoyl-[acyl-carrier protein] reductase I: fabI. Alternatively: Tetradecanoyl-[acp] + NADP+ <=> trans-Tetradec-2-enoyl-[acp] + NADPH + H+ (R04967, EC 1.3.1.10). Catalysed by enoyl-[acyl-carrier protein] reductase I: fabI.
25. Tetradecanoyl-[acp] + Malonyl-[acyl-carrier protein] => 3-Oxohexadecanoyl-[acp]. Tetradecanoyl-[acp] + Malonyl-[acyl-carrier protein] <=> 3-Oxohexadecanoyl-[acp] + CO2 + Acyl-carrier protein (R04968, EC 2.3.1.179, 2.3.1.41). Catalysed by 3-oxoacyl-[acyl-carrier-protein] synthase I: fabB; 3-oxoacyl-[acyl-carrier-protein] synthase II: fabF.
26. 3-Oxohexadecanoyl-[acp] => (3R)-3-Hydroxypalmitoyl-[acyl-carrier protein]. (3R)-3-Hydroxypalmitoyl-[acyl-carrier protein] + NADP+ <=> 3-Oxohexadecanoyl-[acp] + NADPH + H+ (R04543, EC 1.1.1.100). Catalysed by 3-oxoacyl-[acyl-carrier protein] reductase: fabG_1.
27. (3R)-3-Hydroxypalmitoyl-[acyl-carrier protein] => trans-Hexadec-2-enoyl-[acp]. (3R)-3-Hydroxypalmitoyl-[acyl-carrier protein] <=> trans-Hexadec-2-enoyl-[acp] + H2O (R04544, EC 4.2.1.59). Catalysed by 3-hydroxyacyl-[acyl-carrier protein] dehydratase / trans-2-decenoyl-[acyl-carrier protein] isomerase: fabA; 3-hydroxyacyl-[acyl-carrier-protein] dehydratase: fabZ.
28. trans-Hexadec-2-enoyl-[acp] => Hexadecanoyl-[acp]. Hexadecanoyl-[acp] + NAD+ <=> trans-Hexadec-2-enoyl-[acp] + NADH + H+ (R04969, EC 1.3.1.9). Catalysed by enoyl-[acyl-carrier protein] reductase I: fabI. Alternatively: Hexadecanoyl-[acp] + NADP+ <=> trans-Hexadec-2-enoyl-[acp] + NADPH + H+ (R04970, EC 1.3.1.10). Catalysed by enoyl-[acyl-carrier protein] reductase I: fabI.

## beta-Oxidation (module M00087, complete in this genome)
1. Palmitoyl-CoA => trans-Hexadec-2-enoyl-CoA. Palmitoyl-CoA + FAD <=> trans-Hexadec-2-enoyl-CoA + FADH2 (R01279, EC 1.3.99.-). Catalysed by acyl-CoA dehydrogenase: yafH (NCTC1_00285).
2. trans-Hexadec-2-enoyl-CoA <=> (S)-3-Hydroxyhexadecanoyl-CoA. (S)-3-Hydroxyhexadecanoyl-CoA <=> trans-Hexadec-2-enoyl-CoA + H2O (R04738, EC 4.2.1.17). Catalysed by 3-hydroxyacyl-CoA dehydrogenase / enoyl-CoA hydratase / 3-hydroxybutyryl-CoA epimerase: fadJ (NCTC1_02654); 3-hydroxyacyl-CoA dehydrogenase / enoyl-CoA hydratase / 3-hydroxybutyryl-CoA epimerase / enoyl-CoA isomerase: fadB (NCTC1_04239).
3. (S)-3-Hydroxyhexadecanoyl-CoA <=> 3-Oxopalmitoyl-CoA. (S)-3-Hydroxyhexadecanoyl-CoA + NAD+ <=> 3-Oxopalmitoyl-CoA + NADH + H+ (R04737, EC 1.1.1.35). Catalysed by 3-hydroxyacyl-CoA dehydrogenase / enoyl-CoA hydratase / 3-hydroxybutyryl-CoA epimerase: fadJ; 3-hydroxyacyl-CoA dehydrogenase / enoyl-CoA hydratase / 3-hydroxybutyryl-CoA epimerase / enoyl-CoA isomerase: fadB.
4. 3-Oxopalmitoyl-CoA <=> Tetradecanoyl-CoA + Acetyl-CoA. Tetradecanoyl-CoA + Acetyl-CoA <=> CoA + 3-Oxopalmitoyl-CoA (R03991, EC 2.3.1.16). Catalysed by acetyl-CoA acyltransferase: fadI (NCTC1_02655), fadA (NCTC1_04238).
5. Tetradecanoyl-CoA => trans-Tetradec-2-enoyl-CoA. Tetradecanoyl-CoA + FAD <=> trans-Tetradec-2-enoyl-CoA + FADH2 (R03990, EC 1.3.99.-). Catalysed by acyl-CoA dehydrogenase: yafH.
6. trans-Tetradec-2-enoyl-CoA <=> (S)-3-Hydroxytetradecanoyl-CoA. (S)-3-Hydroxytetradecanoyl-CoA <=> trans-Tetradec-2-enoyl-CoA + H2O (R04740, EC 4.2.1.17). Catalysed by 3-hydroxyacyl-CoA dehydrogenase / enoyl-CoA hydratase / 3-hydroxybutyryl-CoA epimerase: fadJ; 3-hydroxyacyl-CoA dehydrogenase / enoyl-CoA hydratase / 3-hydroxybutyryl-CoA epimerase / enoyl-CoA isomerase: fadB.
7. (S)-3-Hydroxytetradecanoyl-CoA <=> 3-Oxotetradecanoyl-CoA. (S)-3-Hydroxytetradecanoyl-CoA + NAD+ <=> 3-Oxotetradecanoyl-CoA + NADH (R04739, EC 1.1.1.35). Catalysed by 3-hydroxyacyl-CoA dehydrogenase / enoyl-CoA hydratase / 3-hydroxybutyryl-CoA epimerase: fadJ; 3-hydroxyacyl-CoA dehydrogenase / enoyl-CoA hydratase / 3-hydroxybutyryl-CoA epimerase / enoyl-CoA isomerase: fadB.
8. 3-Oxotetradecanoyl-CoA <=> Lauroyl-CoA + Acetyl-CoA. Lauroyl-CoA + Acetyl-CoA <=> CoA + 3-Oxotetradecanoyl-CoA (R03858, EC 2.3.1.16). Catalysed by acetyl-CoA acyltransferase: fadI, fadA.
9. Lauroyl-CoA => 2-trans-Dodecenoyl-CoA. Lauroyl-CoA + FAD <=> 2-trans-Dodecenoyl-CoA + FADH2 (R03857, EC 1.3.99.-). Catalysed by acyl-CoA dehydrogenase: yafH.
10. 2-trans-Dodecenoyl-CoA <=> (S)-3-Hydroxydodecanoyl-CoA. (S)-3-Hydroxydodecanoyl-CoA <=> 2-trans-Dodecenoyl-CoA + H2O (R04170, EC 4.2.1.17). Catalysed by 3-hydroxyacyl-CoA dehydrogenase / enoyl-CoA hydratase / 3-hydroxybutyryl-CoA epimerase: fadJ; 3-hydroxyacyl-CoA dehydrogenase / enoyl-CoA hydratase / 3-hydroxybutyryl-CoA epimerase / enoyl-CoA isomerase: fadB.
11. (S)-3-Hydroxydodecanoyl-CoA <=> 3-Oxododecanoyl-CoA. (S)-3-Hydroxydodecanoyl-CoA + NAD+ <=> 3-Oxododecanoyl-CoA + NADH + H+ (R04741, EC 1.1.1.35). Catalysed by 3-hydroxyacyl-CoA dehydrogenase / enoyl-CoA hydratase / 3-hydroxybutyryl-CoA epimerase: fadJ; 3-hydroxyacyl-CoA dehydrogenase / enoyl-CoA hydratase / 3-hydroxybutyryl-CoA epimerase / enoyl-CoA isomerase: fadB.
12. 3-Oxododecanoyl-CoA <=> Decanoyl-CoA + Acetyl-CoA. Decanoyl-CoA + Acetyl-CoA <=> CoA + 3-Oxododecanoyl-CoA (R04742, EC 2.3.1.16). Catalysed by acetyl-CoA acyltransferase: fadI, fadA.
13. Decanoyl-CoA => trans-Dec-2-enoyl-CoA. Decanoyl-CoA + FAD <=> trans-Dec-2-enoyl-CoA + FADH2 (R04754, EC 1.3.99.-). Catalysed by acyl-CoA dehydrogenase: yafH.
14. trans-Dec-2-enoyl-CoA <=> (S)-Hydroxydecanoyl-CoA. (S)-Hydroxydecanoyl-CoA <=> trans-Dec-2-enoyl-CoA + H2O (R04744, EC 4.2.1.17). Catalysed by 3-hydroxyacyl-CoA dehydrogenase / enoyl-CoA hydratase / 3-hydroxybutyryl-CoA epimerase: fadJ; 3-hydroxyacyl-CoA dehydrogenase / enoyl-CoA hydratase / 3-hydroxybutyryl-CoA epimerase / enoyl-CoA isomerase: fadB.
15. (S)-Hydroxydecanoyl-CoA <=> 3-Oxodecanoyl-CoA. Reaction R04743. No gene is listed for this step.
16. 3-Oxodecanoyl-CoA <=> Octanoyl-CoA + Acetyl-CoA. Octanoyl-CoA + Acetyl-CoA <=> CoA + 3-Oxodecanoyl-CoA (R03778, EC 2.3.1.16). Catalysed by acetyl-CoA acyltransferase: fadI, fadA.
17. Octanoyl-CoA => trans-Oct-2-enoyl-CoA. Octanoyl-CoA + FAD <=> trans-Oct-2-enoyl-CoA + FADH2 (R03777, EC 1.3.99.-). Catalysed by acyl-CoA dehydrogenase: yafH.
18. trans-Oct-2-enoyl-CoA <=> (S)-3-Hydroxyoctanoyl-CoA. (S)-3-Hydroxyoctanoyl-CoA <=> trans-Oct-2-enoyl-CoA + H2O (R04746, EC 4.2.1.17). Catalysed by 3-hydroxyacyl-CoA dehydrogenase / enoyl-CoA hydratase / 3-hydroxybutyryl-CoA epimerase: fadJ; 3-hydroxyacyl-CoA dehydrogenase / enoyl-CoA hydratase / 3-hydroxybutyryl-CoA epimerase / enoyl-CoA isomerase: fadB.
19. (S)-3-Hydroxyoctanoyl-CoA <=> 3-Oxooctanoyl-CoA. (S)-3-Hydroxyoctanoyl-CoA + NAD+ <=> 3-Oxooctanoyl-CoA + NADH + H+ (R04745, EC 1.1.1.35). Catalysed by 3-hydroxyacyl-CoA dehydrogenase / enoyl-CoA hydratase / 3-hydroxybutyryl-CoA epimerase: fadJ; 3-hydroxyacyl-CoA dehydrogenase / enoyl-CoA hydratase / 3-hydroxybutyryl-CoA epimerase / enoyl-CoA isomerase: fadB.
20. 3-Oxooctanoyl-CoA <=> Hexanoyl-CoA + Acetyl-CoA. Hexanoyl-CoA + Acetyl-CoA <=> CoA + 3-Oxooctanoyl-CoA (R04747, EC 2.3.1.16). Catalysed by acetyl-CoA acyltransferase: fadI, fadA.
21. Hexanoyl-CoA => trans-Hex-2-enoyl-CoA. Hexanoyl-CoA + FAD <=> trans-Hex-2-enoyl-CoA + FADH2 (R04751, EC 1.3.99.-). Catalysed by acyl-CoA dehydrogenase: yafH.
22. trans-Hex-2-enoyl-CoA <=> (S)-Hydroxyhexanoyl-CoA. (S)-Hydroxyhexanoyl-CoA <=> trans-Hex-2-enoyl-CoA + H2O (R04749, EC 4.2.1.17). Catalysed by 3-hydroxyacyl-CoA dehydrogenase / enoyl-CoA hydratase / 3-hydroxybutyryl-CoA epimerase: fadJ; 3-hydroxyacyl-CoA dehydrogenase / enoyl-CoA hydratase / 3-hydroxybutyryl-CoA epimerase / enoyl-CoA isomerase: fadB.
23. (S)-Hydroxyhexanoyl-CoA <=> 3-Oxohexanoyl-CoA. (S)-Hydroxyhexanoyl-CoA + NAD+ <=> 3-Oxohexanoyl-CoA + NADH + H+ (R04748, EC 1.1.1.35). Catalysed by 3-hydroxyacyl-CoA dehydrogenase / enoyl-CoA hydratase / 3-hydroxybutyryl-CoA epimerase: fadJ; 3-hydroxyacyl-CoA dehydrogenase / enoyl-CoA hydratase / 3-hydroxybutyryl-CoA epimerase / enoyl-CoA isomerase: fadB.
24. 3-Oxohexanoyl-CoA <=> Butanoyl-CoA + Acetyl-CoA. Acetyl-CoA + Butanoyl-CoA <=> CoA + 3-Oxohexanoyl-CoA (R01177, EC 2.3.1.16, 2.3.1.9). Catalysed by acetyl-CoA C-acetyltransferase: thlA (NCTC1_03142); acetyl-CoA acyltransferase: fadI, fadA.
25. Butanoyl-CoA <=> Crotonoyl-CoA. Butanoyl-CoA + FAD <=> FADH2 + Crotonoyl-CoA (R01175, EC 1.3.99.-). Catalysed by acyl-CoA dehydrogenase: yafH.
26. Crotonoyl-CoA <=> (S)-3-Hydroxybutanoyl-CoA. (S)-3-Hydroxybutanoyl-CoA <=> Crotonoyl-CoA + H2O (R03026, EC 4.2.1.17). Catalysed by 3-hydroxyacyl-CoA dehydrogenase / enoyl-CoA hydratase / 3-hydroxybutyryl-CoA epimerase: fadJ; 3-hydroxyacyl-CoA dehydrogenase / enoyl-CoA hydratase / 3-hydroxybutyryl-CoA epimerase / enoyl-CoA isomerase: fadB.
27. (S)-3-Hydroxybutanoyl-CoA <=> Acetoacetyl-CoA. (S)-3-Hydroxybutanoyl-CoA + NAD+ <=> Acetoacetyl-CoA + NADH + H+ (R01975, EC 1.1.1.35). Catalysed by 3-hydroxyacyl-CoA dehydrogenase / enoyl-CoA hydratase / 3-hydroxybutyryl-CoA epimerase: fadJ; 3-hydroxyacyl-CoA dehydrogenase / enoyl-CoA hydratase / 3-hydroxybutyryl-CoA epimerase / enoyl-CoA isomerase: fadB.
28. Acetoacetyl-CoA <=> Acetyl-CoA. 2 Acetyl-CoA <=> CoA + Acetoacetyl-CoA (R00238, EC 2.3.1.16, 2.3.1.9). Catalysed by acetyl-CoA C-acetyltransferase: thlA; acetyl-CoA acyltransferase: fadI, fadA.

## Fatty acid biosynthesis, initiation (module M00082, complete in this genome)
1. Acetyl-CoA => Malonyl-CoA. ATP + Acetyl-CoA + HCO3- <=> ADP + Orthophosphate + Malonyl-CoA (R00742, EC 6.4.1.2). Catalysed by acetyl-CoA carboxylase, biotin carboxylase subunit: accC (NCTC1_03571); acetyl-CoA carboxylase carboxyl transferase subunit alpha: accA (NCTC1_00181); acetyl-CoA carboxylase carboxyl transferase subunit beta: accD (NCTC1_02627); acetyl-CoA carboxylase biotin carboxyl carrier protein: accB (NCTC1_03570).
2. Malonyl-CoA => Malonyl-[acyl-carrier protein]. Malonyl-CoA + Acyl-carrier protein <=> CoA + Malonyl-[acyl-carrier protein] (R01626, EC 2.3.1.39). Catalysed by [acyl-carrier-protein] S-malonyltransferase: fabD (NCTC1_01149).
3. From the substrate of step 1: Acetyl-CoA => Acetyl-[acyl-carrier protein]. Reaction R01624. No gene is listed for this step.
4. Acetyl-[acyl-carrier protein] + Malonyl-[acyl-carrier protein] => Acetoacetyl-[acp]. Reaction R04355 (fabB, fabF), as in step 1 of module M00083.
- Alternative to steps 3-4: Acetyl-CoA + Malonyl-[acyl-carrier protein] => Acetoacetyl-[acp]. Acetyl-CoA + Malonyl-[acyl-carrier protein] <=> Acetoacetyl-[acp] + CoA + CO2 (R10707, EC 2.3.1.180). Catalysed by 3-oxoacyl-[acyl-carrier-protein] synthase III: fabH (NCTC1_01148).

## Further reactions
- Hexadecanoyl-[acp] => 3-Oxostearoyl-[acp]. Hexadecanoyl-[acp] + Malonyl-[acyl-carrier protein] <=> 3-Oxostearoyl-[acp] + Acyl-carrier protein + CO2 (R07762, EC 2.3.1.179, 2.3.1.41). Catalysed by 3-oxoacyl-[acyl-carrier-protein] synthase I: fabB; 3-oxoacyl-[acyl-carrier-protein] synthase II: fabF.
- 3-Oxostearoyl-[acp] => (3R)-3-Hydroxyoctadecanoyl-[acyl-carrier protein]. 3-Oxostearoyl-[acp] + NADPH + H+ <=> (3R)-3-Hydroxyoctadecanoyl-[acyl-carrier protein] + NADP+ (R07763, EC 1.1.1.100). Catalysed by 3-oxoacyl-[acyl-carrier protein] reductase: fabG_1.
- (3R)-3-Hydroxyoctadecanoyl-[acyl-carrier protein] => (2E)-Octadecenoyl-[acp]. (3R)-3-Hydroxyoctadecanoyl-[acyl-carrier protein] <=> (2E)-Octadecenoyl-[acp] + H2O (R07764, EC 2.3.1.-, 4.2.1.-). Catalysed by 3-hydroxyacyl-[acyl-carrier-protein] dehydratase: fabZ.
- (2E)-Octadecenoyl-[acp] => Octadecanoyl-[acyl-carrier protein]. (2E)-Octadecenoyl-[acp] + NADH + H+ <=> Octadecanoyl-[acyl-carrier protein] + NAD+ (R07765, EC 1.3.1.9). Catalysed by enoyl-[acyl-carrier protein] reductase I: fabI.

## Modules complete in this genome
- Fatty acid biosynthesis, initiation (M00082)
- Fatty acid biosynthesis, elongation (M00083)
- beta-Oxidation (M00087)
